Energy Production and Conversion in an organism or community that the file does not name
Subsystem of 1124_or_mb1_mdr_rdr_dp_mb2_lib_bz_fix (JorgeAEP/JorgeEspejel_MasterThesis), a genome-scale metabolic model of an organism or community that the file does not name. It holds 3 reactions and 2 genes.
The model file names no subsystems; reactions are grouped by the subsystem or pathway that their identifiers have in BiGG, VMH, KEGG or MetaCyc, so a group may be only a fragment of its pathway.

1. Lactate-quinone oxidoreductase (L_LACD3_1)
   L-Lactate + Menaquinone 7 => Menaquinol 7 + Pyruvate  (cytosol)
   Genes: NDLJNA_00651

2. Malate dehydrogenase (menaquinone 7 as acceptor) (MDH3_1)
   L-Malate + Menaquinone 7 => Menaquinol 7 + Oxaloacetate  (cytosol)
   Genes: NDLJNA_00651

3. Phosphofructokinase (s7p) (PFK_4)
   ATP + Sedoheptulose 7-phosphate => ADP + Sedoheptulose 1,7-bisphosphate + H+  (cytosol)
   Genes: NDLJNA_03794